Purine catabolism in Enterococcus faecium Com15
Subsystem of AGORA2 Enterococcus faecium Com15, a genome-scale metabolic model of Enterococcus faecium Com15, version 2.01. It holds 12 reactions and 15 genes.

1. 5aizc decarboxylase (5AIZCDC), EC 4.1.1.21
   5-amino-1-(5-phospho-D-ribosyl)imidazole-4-carboxylate + H+ → 5-amino-1-(5-phospho-D-ribosyl)imidazole + CO2  (cytosol)
   Genes: (EFWG_RS10330 and EFWG_RS10335) or EFWG_RS10330 or EFWG_RS10335 or tdc
   MetaNetX MNXR81638

2. 5-Hydroxyisourate amidohydrolase (5HISAH)
   5-Hydroxyisourate + H2O ⇌ 5-Hydroxy-2-oxo-4-ureido-2,5-dihydro-1H-imidazole-5-carboxylate + H+  (cytosol)
   Genes: WP_002315061.1 or EFWG_RS09580

3. N-Formiminoglycine hydroxylase (FGLYH)
   N-Formimidoylglycine ⇌ 4-Imidazolone + H2O + H+  (cytosol)
   Genes: EFWG_RS09180

4. Purine nucleoside:orthophosphate ribosyltransferase (PNSDOPRT)
   Nebularine + phosphate ⇌ Purine + alpha-D-Ribose 1-phosphate  (cytosol)
   Genes: WP_002291121.1 or WP_002315501.1

5. Purine-Nucleoside Phosphorylase (Guanosine) (PUNP3), EC 2.4.2.1, 2.4.2.15
   Guanosine + phosphate ⇌ Guanine + alpha-D-Ribose 1-phosphate  (cytosol)
   Genes: (EFWG_RS13150 or EFWG_RS13145) or (WP_002315501.1 or WP_002291121.1)
   Rhea 13236; KEGG R02147; MetaNetX MNXR103345

6. Purine-Nucleoside Phosphorylase (Deoxyguanosine) (PUNP4), EC 2.4.2.1, 2.4.2.4
   Deoxyguanosine + phosphate ⇌ 2-Deoxy-D-ribose 1-phosphate + Guanine  (cytosol)
   Genes: (EFWG_RS13150 or EFWG_RS13145) or (WP_002291121.1 or WP_002315501.1)
   Rhea 27741; KEGG R01969; MetaNetX MNXR103346

7. Purine-Nucleoside Phosphorylase (Deoxyadenosine) (PUNP2), EC 2.4.2.1
   2-deoxyadenosine + phosphate ⇌ 2-Deoxy-D-ribose 1-phosphate + Adenine  (cytosol)
   Genes: (EFWG_RS13145 or EFWG_RS13150) or (WP_002291121.1 or WP_002315501.1)
   Rhea 27745; KEGG R02557; MetaNetX MNXR103344

8. Purine-Nucleoside Phosphorylase (Deoxyinosine) (PUNP6), EC 2.4.2.1, 2.4.2.4
   Deoxyinosine + phosphate ⇌ 2-Deoxy-D-ribose 1-phosphate + Hypoxanthine  (cytosol)
   Genes: (EFWG_RS13145 or EFWG_RS13150) or (WP_002315501.1 or WP_002291121.1)
   Rhea 27753; KEGG R02748; MetaNetX MNXR103348

9. Purine-Nucleoside Phosphorylase (Inosine) (PUNP5), EC 2.4.2.1, 2.4.2.15
   Inosine + phosphate ⇌ Hypoxanthine + alpha-D-Ribose 1-phosphate  (cytosol)
   Genes: (EFWG_RS13150 or EFWG_RS13145) or (WP_002315501.1 or WP_002291121.1)
   Rhea 27649; KEGG R01863; MetaNetX MNXR103347

10. Urate-3-ribonucleoside:orthophosphate D-ribosyltransferase (URNRT)
   phosphate + Urate-3-ribonucleoside ⇌ alpha-D-Ribose 1-phosphate + Urate  (cytosol)
   Genes: WP_002315498.1 or EFWG_RS13105

11. Xanthine hydrolysis (XNTHNH)
   H2O + Xanthine ⇌ 5-Ureido-4-imidazole carboxylate + H+  (cytosol)
   Genes: EFWG_RS09180

12. xanthine phosphoribosyltransferase (XPPT), EC 2.4.2.22, 2.4.2.8
   5-Phospho-alpha-D-ribose 1-diphosphate + Xanthine → Diphosphate + Xanthosine 5-phosphate  (cytosol)
   Genes: EFWG_RS16280 or (EFWG_RS10345 or WP_002292242.1)
   KEGG R02142; MetaNetX MNXR105243

Genes: EFWG_RS10330, EFWG_RS10335, tdc, WP_002315061.1, EFWG_RS09580, EFWG_RS09180, WP_002291121.1, WP_002315501.1, EFWG_RS13145, EFWG_RS13150, WP_002315498.1, EFWG_RS13105, EFWG_RS16280, EFWG_RS10345, WP_002292242.1